starting_model (opencobra/cobratoolbox): Demand
Organism: Homo sapiens
1 reaction.

Boundary reactions, cytosol, leaves the system: ADP-D-ribose 2-phosphate(4-).